The Consensus Genome-Scale Metabolic Model of Yeast (hongzhonglu/digital_cell_course): Transport [c, ce]
Organism: Saccharomyces cerevisiae S288C
29 reactions and 2 genes.

- (1->3)-beta-D-glucan [cell envelope] <-> (1->3)-beta-D-glucan [cytoplasm]. (1->3)-beta-D-glucan transport, no gene assigned.
- choline [cell envelope] <-> choline [cytoplasm]. choline transport, encoded by HNM1 [YGL077C] or PNS1 [YOR161C].
- ATP [cytoplasm] <-> ATP [cell envelope]. ATP transport, cytoplasm-cell envelope, no gene assigned.
- ADP [cytoplasm] <-> ADP [cell envelope]. ADP transport, cytoplasm-cell envelope, no gene assigned.
- H+ [cytoplasm] <-> H+ [cell envelope]. H+ transport, cytoplasm-cell envelope, no gene assigned.
- palmitate [cell envelope] <-> palmitate [cytoplasm]. palmitate transport, cell envelope-cytoplasm, no gene assigned.
- palmitoleate [cell envelope] <-> palmitoleate [cytoplasm]. palmitoleate transport, cell envelope-cytoplasm, no gene assigned.
- stearate [cell envelope] <-> stearate [cytoplasm]. stearate transport, cell envelope-cytoplasm, no gene assigned.
- oleate [cell envelope] <-> oleate [cytoplasm]. oleate transport, cell envelope-cytoplasm, no gene assigned.
- icosanoyl-CoA [cell envelope] <-> icosanoyl-CoA [cytoplasm]. icosanoyl-CoA transport, cell envelope-cytoplasm, no gene assigned.
- docosanoyl-CoA [cell envelope] <-> docosanoyl-CoA [cytoplasm]. docosanoyl-CoA transport, cell envelope-cytoplasm, no gene assigned.
- tetracosanoyl-CoA [cell envelope] <-> tetracosanoyl-CoA [cytoplasm]. tetracosanoyl-CoA transport, cell envelope-cytoplasm, no gene assigned.
- hexacosanoyl-CoA [cell envelope] <-> hexacosanoyl-CoA [cytoplasm]. hexacosanoyl-CoA transport, cell envelope-cytoplasm, no gene assigned.
- 1-phosphatidyl-1D-myo-inositol 4,5-bisphosphate (1-16:0, 2-16:1) [cell envelope] <-> 1-phosphatidyl-1D-myo-inositol 4,5-bisphosphate (1-16:0, 2-16:1) [cytoplasm]. 1-phosphatidyl-1D-myo-inositol 4,5-bisphosphate (1-16:0, 2-16:1) transport, cell envelope-cytoplasm, no gene assigned.
- 1-phosphatidyl-1D-myo-inositol 4,5-bisphosphate (1-16:1, 2-16:1) [cell envelope] <-> 1-phosphatidyl-1D-myo-inositol 4,5-bisphosphate (1-16:1, 2-16:1) [cytoplasm]. 1-phosphatidyl-1D-myo-inositol 4,5-bisphosphate (1-16:1, 2-16:1) transport, cell envelope-cytoplasm, no gene assigned.
- 1-phosphatidyl-1D-myo-inositol 4,5-bisphosphate (1-18:0, 2-16:1) [cell envelope] <-> 1-phosphatidyl-1D-myo-inositol 4,5-bisphosphate (1-18:0, 2-16:1) [cytoplasm]. 1-phosphatidyl-1D-myo-inositol 4,5-bisphosphate (1-18:0, 2-16:1) transport, cell envelope-cytoplasm, no gene assigned.
- 1-phosphatidyl-1D-myo-inositol 4,5-bisphosphate (1-18:1, 2-16:1) [cell envelope] <-> 1-phosphatidyl-1D-myo-inositol 4,5-bisphosphate (1-18:1, 2-16:1) [cytoplasm]. 1-phosphatidyl-1D-myo-inositol 4,5-bisphosphate (1-18:1, 2-16:1) transport, cell envelope-cytoplasm, no gene assigned.
- 1-phosphatidyl-1D-myo-inositol 4,5-bisphosphate (1-16:0, 2-18:1) [cell envelope] <-> 1-phosphatidyl-1D-myo-inositol 4,5-bisphosphate (1-16:0, 2-18:1) [cytoplasm]. 1-phosphatidyl-1D-myo-inositol 4,5-bisphosphate (1-16:0, 2-18:1) transport, cell envelope-cytoplasm, no gene assigned.
- 1-phosphatidyl-1D-myo-inositol 4,5-bisphosphate (1-16:1, 2-18:1) [cell envelope] <-> 1-phosphatidyl-1D-myo-inositol 4,5-bisphosphate (1-16:1, 2-18:1) [cytoplasm]. 1-phosphatidyl-1D-myo-inositol 4,5-bisphosphate (1-16:1, 2-18:1) transport, cell envelope-cytoplasm, no gene assigned.
- 1-phosphatidyl-1D-myo-inositol 4,5-bisphosphate (1-18:0, 2-18:1) [cell envelope] <-> 1-phosphatidyl-1D-myo-inositol 4,5-bisphosphate (1-18:0, 2-18:1) [cytoplasm]. 1-phosphatidyl-1D-myo-inositol 4,5-bisphosphate (1-18:0, 2-18:1) transport, cell envelope-cytoplasm, no gene assigned.
- 1-phosphatidyl-1D-myo-inositol 4,5-bisphosphate (1-18:1, 2-18:1) [cell envelope] <-> 1-phosphatidyl-1D-myo-inositol 4,5-bisphosphate (1-18:1, 2-18:1) [cytoplasm]. 1-phosphatidyl-1D-myo-inositol 4,5-bisphosphate (1-18:1, 2-18:1) transport, cell envelope-cytoplasm, no gene assigned.
- 1-phosphatidyl-1D-myo-inositol 4-phosphate (1-16:0, 2-16:1) [cell envelope] <-> 1-phosphatidyl-1D-myo-inositol 4-phosphate (1-16:0, 2-16:1) [cytoplasm]. 1-phosphatidyl-1D-myo-inositol 4-phosphate (1-16:0, 2-16:1) transport, cell envelope-cytoplasm, no gene assigned.
- 1-phosphatidyl-1D-myo-inositol 4-phosphate (1-16:1, 2-16:1) [cell envelope] <-> 1-phosphatidyl-1D-myo-inositol 4-phosphate (1-16:1, 2-16:1) [cytoplasm]. 1-phosphatidyl-1D-myo-inositol 4-phosphate (1-16:1, 2-16:1) transport, cell envelope-cytoplasm, no gene assigned.
- 1-phosphatidyl-1D-myo-inositol 4-phosphate (1-18:0, 2-16:1) [cell envelope] <-> 1-phosphatidyl-1D-myo-inositol 4-phosphate (1-18:0, 2-16:1) [cytoplasm]. 1-phosphatidyl-1D-myo-inositol 4-phosphate (1-18:0, 2-16:1) transport, cell envelope-cytoplasm, no gene assigned.
- 1-phosphatidyl-1D-myo-inositol 4-phosphate (1-18:1, 2-16:1) [cell envelope] <-> 1-phosphatidyl-1D-myo-inositol 4-phosphate (1-18:1, 2-16:1) [cytoplasm]. 1-phosphatidyl-1D-myo-inositol 4-phosphate (1-18:1, 2-16:1) transport, cell envelope-cytoplasm, no gene assigned.
- 1-phosphatidyl-1D-myo-inositol 4-phosphate (1-16:0, 2-18:1) [cell envelope] <-> 1-phosphatidyl-1D-myo-inositol 4-phosphate (1-16:0, 2-18:1) [cytoplasm]. 1-phosphatidyl-1D-myo-inositol 4-phosphate (1-16:0, 2-18:1) transport, cell envelope-cytoplasm, no gene assigned.
- 1-phosphatidyl-1D-myo-inositol 4-phosphate (1-16:1, 2-18:1) [cell envelope] <-> 1-phosphatidyl-1D-myo-inositol 4-phosphate (1-16:1, 2-18:1) [cytoplasm]. 1-phosphatidyl-1D-myo-inositol 4-phosphate (1-16:1, 2-18:1) transport, cell envelope-cytoplasm, no gene assigned.
- 1-phosphatidyl-1D-myo-inositol 4-phosphate (1-18:0, 2-18:1) [cell envelope] <-> 1-phosphatidyl-1D-myo-inositol 4-phosphate (1-18:0, 2-18:1) [cytoplasm]. 1-phosphatidyl-1D-myo-inositol 4-phosphate (1-18:0, 2-18:1) transport, cell envelope-cytoplasm, no gene assigned.
- 1-phosphatidyl-1D-myo-inositol 4-phosphate (1-18:1, 2-18:1) [cell envelope] <-> 1-phosphatidyl-1D-myo-inositol 4-phosphate (1-18:1, 2-18:1) [cytoplasm]. 1-phosphatidyl-1D-myo-inositol 4-phosphate (1-18:1, 2-18:1) transport, cell envelope-cytoplasm, no gene assigned.

Genes: HNM1, PNS1